One subsystem of AGORA2 Escherichia coli O111 H8 str CFSAN001632, a genome-scale metabolic model of Escherichia coli O111 H8 str CFSAN001632, version 2.01: 11 reactions and 14 genes.

reaction | equation | compartment | EC | gene rule | PMID
Acetoacetyl Coenzyme A:Acetate Coa-Transferase | Acetoacetate + ATP + CoA → Acetoacetyl-CoA + AMP + Diphosphate | cytosol | 6.2.1.16 | CFSAN001632_RS16645 and unknown gene | -
Methylmalonyl-CoA mutase | Succinyl-CoA ⇌ (R)-methylmalonyl-CoA(5-) | cytosol | 5.4.99.2 | CFSAN001632_RS04155 | -
2-Oxobutanoate formate lyase | 2-Oxobutanoate + CoA → Formate + Propanoyl-CoA | cytosol | 2.3.1.54 | (CFSAN001632_RS19655 or CFSAN001632_RS20045 or CFSAN001632_RS06785 or CFSAN001632_RS17000) or CFSAN001632_RS17000 | -
2-Methylcitrate Synthase | H2O + Oxaloacetate + Propanoyl-CoA → 2-methylcitrate(3-) + CoA + H+ | cytosol | 2.3.3.5 | CFSAN001632_RS14570 | -
2-methylcitrate dehydratase | 2-methylcitrate(3-) → (Z)-but-2-ene-1,2,3-tricarboxylate + H2O | cytosol | 4.2.1.79 | CFSAN001632_RS14565 | -
2-methylisocitrate dehydratase | (Z)-but-2-ene-1,2,3-tricarboxylate + H2O → (2S,3R)-3-hydroxybutane-1,2,3-tricarboxylate | cytosol | 4.2.1.99 | - | -
methylisocitrate lyase | (2S,3R)-3-hydroxybutane-1,2,3-tricarboxylate ⇌ Pyruvate + Succinate | cytosol | 4.1.3.30 | CFSAN001632_RS14575 | -
Phosphate acetyltransferase | phosphate + Propanoyl-CoA → CoA + Propanoyl phosphate | cytosol | 2.3.1.8 | CFSAN001632_RS02205 | -
Propionate kinase | ADP + Propanoyl phosphate ⇌ ATP + Propionate | cytosol | 2.7.2.1 | (CFSAN001632_RS02200 or CFSAN001632_RS16995) or CFSAN001632_RS16995 | -
Acetate Coenzyme A Ligase (ADP-Forming) | ATP + CoA + Propionate → ADP + phosphate + Propanoyl-CoA | cytosol | 6.2.1.13 | CFSAN001632_RS06525 and CFSAN001632_RS14560 | -
Acetyl Coenzyme A Synthase (Propionate) | ATP + CoA + Propionate → AMP + Propanoyl-CoA + Diphosphate | cytosol | 6.2.1.17 | CFSAN001632_RS14560 | -

Genes: CFSAN001632_RS16645, CFSAN001632_RS06525, CFSAN001632_RS14560, CFSAN001632_RS14565, CFSAN001632_RS14575, CFSAN001632_RS14570, CFSAN001632_RS04155, CFSAN001632_RS19655, CFSAN001632_RS20045, CFSAN001632_RS06785, CFSAN001632_RS17000, CFSAN001632_RS02200, CFSAN001632_RS16995, CFSAN001632_RS02205

Subsystem: Propanoate metabolism